One subsystem of Ruminococcus flavefaciens_17 (ewi-byte/CowmunityModel), a genome-scale metabolic model of Ruminococcus flavefaciens 17: 3 reactions and 2 genes.
The model file names no subsystems; reactions are grouped by the subsystem or pathway that their identifiers have in BiGG, VMH, KEGG or MetaCyc, so a group may be only a fragment of its pathway.

1. 4-Carboxymuconolactone carboxy-lyase, EC 4.1.1.44
   H+ + 4-Carboxymuconolactone -> CO2 + 3-oxoadipate-enol-lactone  (cytosol_0)
   Genes: fig|1030842.4.peg.2418

2. rxn03873, EC 3.7.1.-, 3.7.1.21
   2 H2O + 6-Ketoxycyclohex-1-ene-1-carboxyl-CoA <-> H+ + 3-Hydroxypimelyl-CoA  (cytosol_0)
   Genes: fig|1030842.4.peg.3135

3. rxn11610, EC 3.7.1.-
   H2O + 4-Carboxy-2-hydroxymuconate semialdehyde <-> Formate + H+ + 4-Methylene-2-oxoglutarate  (cytosol_0)
   Genes: fig|1030842.4.peg.3135

Subsystem: Benzoate degradation